Vitamin B2 metabolism in Methanosphaera stadtmanae DSM 3091
Subsystem of AGORA 1.03 Methanosphaera stadtmanae DSM 3091, a genome-scale metabolic model of Methanosphaera stadtmanae DSM 3091. It holds 7 reactions and 5 genes.

reaction | equation | compartment | EC | gene rule | PMID
DB4PS: 3,4-Dihydroxy-2-butanone-4-phosphate synthase | D-ribulose 5-phosphate(2-) → 3,4-dihydroxy-2-butanone 4-phosphate + Formate + proton | cytosol | 4.1.99.12 | unknown gene and g.948.peg.229 | -
RBFSa: riboflavin synthase | 4-(1-D-Ribitylamino)-5-aminouracil + 3,4-dihydroxy-2-butanone 4-phosphate → 6,7-Dimethyl-8-(1-D-ribityl)lumazine + 2 Water + hydrogenphosphate | cytosol | 2.5.1.78, 2.5.1.9 | g.948.peg.804 | -
RBFSb: riboflavin synthase | 2 6,7-Dimethyl-8-(1-D-ribityl)lumazine → 4-(1-D-Ribitylamino)-5-aminouracil + Riboflavin | cytosol | 2.5.1.9 | g.948.peg.276 | -
RBFK: Riboflavin Kinase | ATP + Riboflavin → ADP + FMN + proton | cytosol | 2.7.1.26 | - | -
FMNAT: FMN Adenylyltransferase | ATP + FMN + proton → Flavin adenine dinucleotide oxidized + Diphosphate | cytosol | 2.7.7.2 | - | -
DHPPDA: diaminohydroxyphosphoribosylaminopyrimidine deaminase | 2,5-Diamino-6-hydroxy-4-(5-phosphoribosylamino)-pyrimidine + Water + proton → 5-Amino-6-(5-phosphoribosylamino)uracil + Ammonium | cytosol | - | (unknown gene and g.948.peg.125) or g.948.peg.86 | -
APRAUR: 5-amino-6-(5-phosphoribosylamino)uracil reductase | 5-Amino-6-(5-phosphoribosylamino)uracil + proton + Nicotinamide adenine dinucleotide phosphate - reduced → 5-Amino-6-(5-phosphoribitylamino)uracil + Nicotinamide adenine dinucleotide phosphate | cytosol | 1.1.1.193 | g.948.peg.125 | -